De Novo Triacylglycerol Biosynthesis TG(18:4(6Z,9Z,12Z,15Z)/20:1(11Z)/24:0) (SMP0067312, PW068322)

Organism: Mus musculus
Category: Metabolite Pathway / Metabolic

Description
A triglyceride (TG, triacylglycerol, TAG, or triacylglyceride) is an ester derived from glycerol and three fatty acids. Triglycerides are the main constituents of body fat in humans and other animals, as well as vegetable fat. They are also present in the blood to enable the bidirectional transference of adipose fat and blood glucose from the liver, and are a major component of human skin oils (Wikipedia). De novo biosynthesis of triglycerides is also known as the phosphatidic acid pathway, and it is mainly associated with the liver and adipose tissue. All membrane-localized enzymes are coloured dark green in the image. First, dihydroxyacetone phosphate (or glycerone phosphate) from glycolysis is used by the cytosolic enzyme glycerol-3-phosphate dehydrogenase [NAD(+)] to synthesize sn-glycerol 3-phosphate. Second, the mitochondrial outer membrane enzyme glycerol-3-phosphate acyltransferase esterifies an acyl-group to the sn-1 position of sn-glycerol 3-phosphate to form 1-acyl-sn-glycerol 3-phosphate (lysophosphatidic acid or LPA). The next three steps are localized to the endoplasmic reticulum membrane. The enzyme 1-acyl-sn-glycerol-3-phosphate acyltransferase converts LPA into phosphatidic acid (1,2-diacyl-sn-glycerol 3-phosphate) by esterifying an acyl-group to the sn-2 position of the glycerol backbone. Next, magnesium-dependent phosphatidate phosphatase catalyzes the conversion of phosphatidic acid into diacylglycerol. Last, the enzyme diacylglycerol O-acyltransferase synthesizes triacylglycerol from diacylglycerol and a fatty acyl-CoA.

Proteins
Diacylglycerol O-acyltransferase 1 (Dgat1, Q9Z2A7); Glycerol-3-phosphate acyltransferase 1, mitochondrial (Gpam, Q61586); Phosphatidate phosphatase LPIN1 (Lpin1, Q91ZP3); 1-acyl-sn-glycerol-3-phosphate acyltransferase beta (Agpat2, Q8K3K7); Glycerol-3-phosphate dehydrogenase [NAD(+)], cytoplasmic (Gpd1, P13707)

Metabolites
Coenzyme A; DG(18:4(6Z,9Z,12Z,15Z)/20:1(11Z)/0:0); Dihydroxyacetone phosphate; Glycerol 3-phosphate; Gondoyl-CoA; Hydrogen Ion; LPA(18:4(6Z,9Z,12Z,15Z)/0:0); NAD; NADH; PA(18:4(6Z,9Z,12Z,15Z)/20:1(11Z)); Phosphate; Stearidonoyl-CoA; TG(18:4(6Z,9Z,12Z,15Z)/20:1(11Z)/24:0); Tetracosanoyl-CoA; Water

Reactions
1. NADH + Dihydroxyacetone phosphate + Hydrogen Ion => NAD + Glycerol 3-phosphate; catalyst: Glycerol-3-phosphate dehydrogenase [NAD(+)], cytoplasmic (Gpd1)
2. Glycerol 3-phosphate + Stearidonoyl-CoA => Coenzyme A + LPA(18:4(6Z,9Z,12Z,15Z)/0:0); catalyst: Glycerol-3-phosphate acyltransferase 1, mitochondrial (Gpam)
3. Transport: LPA(18:4(6Z,9Z,12Z,15Z)/0:0) [Mitochondrial Outer Membrane] => LPA(18:4(6Z,9Z,12Z,15Z)/0:0) [Endoplasmic Reticulum Membrane]
4. Gondoyl-CoA + LPA(18:4(6Z,9Z,12Z,15Z)/0:0) => Coenzyme A + PA(18:4(6Z,9Z,12Z,15Z)/20:1(11Z)); catalyst: 1-acyl-sn-glycerol-3-phosphate acyltransferase beta (Agpat2)
5. Water + PA(18:4(6Z,9Z,12Z,15Z)/20:1(11Z)) => DG(18:4(6Z,9Z,12Z,15Z)/20:1(11Z)/0:0) + Phosphate; catalyst: Phosphatidate phosphatase LPIN1 (Lpin1)
6. Tetracosanoyl-CoA + DG(18:4(6Z,9Z,12Z,15Z)/20:1(11Z)/0:0) => Coenzyme A + TG(18:4(6Z,9Z,12Z,15Z)/20:1(11Z)/24:0); catalyst: Diacylglycerol O-acyltransferase 1 (Dgat1)

Linked pathways
Glycolysis via Dihydroxyacetone phosphate

References
PMID 8944226, PMID 3027100, PMID 3755721, PMID 3015943, PMID 11792863, PMID 11138012, PMID 16141072